blankName (saracardoso/Metabolic_Models): Tryptophan metabolism
Organism: Homo sapiens
14 reactions and 19 genes.

1. MAR03164, EC 4.2.1.17
   crotonyl-CoA + H2O → (S)-3-hydroxybutyryl-CoA  (mitochondria)
   Genes: HADHA and EHHADH and ECHS1
   Evidence: PMID 1735445, 8012501, 8188243, 13295248
   KEGG R03026; MetaNetX MNXR97883

2. MAR03166, EC 1.1.1.35, 1.1.1.211
   (S)-3-hydroxybutyryl-CoA + NAD+ → acetoacetyl-CoA + H+ + NADH  (mitochondria)
   Genes: HSD17B10 and HADHA and HADH
   Evidence: PMID 10231530, 10329704, 1651711, 1735445, 6773478, 7150615, 8188243, 8687463, 9553139, 8687463, 10231530
   KEGG R01975; MetaNetX MNXR100541

3. MAR03885, EC 2.3.1.9
   acetoacetyl-CoA + CoA ⇌ 2 acetyl-CoA  (mitochondria)
   Genes: ACAT1
   Evidence: PMID 10064897, 10806397, 1121274, 11330060, 15733928, 1679347, 16927236, 17236799, 1735445, 1979337, 3194209, 6131897, 6378901, 7911016, 8241273, 3709573
   Rhea 21039, 21036; KEGG R00238; MetaNetX MNXR95194

4. MAR04250
   2-amino-3-carboxymuconate semialdehyde → H+ + H2O + quinolinate  (cytosol)
   KEGG R04293; MetaNetX MNXR103396

5. MAR08091, EC 4.1.1.28
   3-hydroxy-L-kynurenine + H+ → 3-hydroxykynurenamine + CO2  (cytosol)
   Genes: DDC
   MetaNetX MNXR94906

6. MAR08092, EC 1.4.3.4
   3-hydroxykynurenamine + O2 → 4,8-dihydroxyquinoline + H+ + H2O2 + NH3  (cytosol)
   Genes: MAOB or MAOA
   KEGG R04907; MetaNetX MNXR94907

7. MAR08563, EC 1.2.1.4, 1.2.1.5
   H2O + indole-3-acetaldehyde + NAD+ → 2 H+ + indoleacetate + NADH  (mitochondria)
   Genes: ALDH2 or ALDH1B1 or ALDH7A1
   KEGG R02678; MetaNetX MNXR95744 Closed in the default model.

8. MAR08564, EC 2.6.1.7
   AKG + kynurenine → 4-(2-aminophenyl)-2,4-dioxobutanoate + glutamate  (cytosol)
   Genes: AADAT or KYAT3 or KYAT1
   MetaNetX MNXR100948 Closed in the default model.

9. MAR08565
   4-(2-aminophenyl)-2,4-dioxobutanoate → 4-hydroxy-2-quinolinecarboxylic acid + H2O  (cytosol)
   KEGG R03445; MetaNetX MNXR100949 Closed in the default model.

10. MAR08566, EC 1.14.14.1
   H+ + melatonin + NADPH + O2 → 6-hydroxymelatonin + H2O + NADP+  (cytosol)
   Genes: CYP1B1 or CYP1A1 or CYP1A2 or CYP2C19
   MetaNetX MNXR101458 Closed in the default model.

11. RE2426C, EC 3.4.21.59
   H2O + melatonin → 6-hydroxymelatonin + 2 H+  (cytosol)
   Evidence: PMID 12044950
   MetaNetX MNXR103669 Closed in the default model.

12. RE2439C, EC 2.5.1.18
   4 H+ + 3 melatonin + 4 O2- → 3 formyl-N-acetyl-5-methoxykynurenamine + 2 H2O  (cytosol)
   Evidence: PMID 12044950
   MetaNetX MNXR103673

13. RE2601C, EC 3.4.15.1
   H2O + melatonin → H+ + melatonin radical  (cytosol)
   Evidence: PMID 12044950 Closed in the default model.

14. RE2746C
   melatonin radical → cyclic-3-hydroxymelatonin + H+  (cytosol)
   Evidence: PMID 12044950 Closed in the default model.

Genes: HADHA, EHHADH, ECHS1, HSD17B10, HADH, ACAT1, DDC, MAOB, MAOA, ALDH2, ALDH1B1, ALDH7A1, AADAT, KYAT3, KYAT1, CYP1B1, CYP1A1, CYP1A2, CYP2C19